One subsystem of Burkholderia.gladioli_15_model (LanCong07/maize), a genome-scale metabolic model of Burkholderia gladioli: 2 reactions.
The model file names no subsystems; reactions are grouped by the subsystem or pathway that their identifiers have in BiGG, VMH, KEGG or MetaCyc, so a group may be only a fragment of its pathway.

1. Glycerophosphodiester phosphodiesterase (Glycerophosphoglycerol)
   Glycerophosphoglycerol [extracellular space] + H2O [cytosol] => Glycerol 3-phosphate [cytosol] + Glycerol [cytosol] + H+ [cytosol]

Boundary reactions, extracellular space, both ways: D-Glucarate.

Subsystem: Lipid Metabolism